O-Antigen repeat unit biosynthesis - Shigella flexneri Shi06HN006 (serotype Yv)
KEGG pathway sfs00542
Organism: Shigella flexneri Shi06HN006 (serotype Yv) (Prokaryotes > Bacteria > Enterobacteria > Shigella)
Derived from the reference map by orthology, which does not show that the pathway is active here.
Class: Metabolism > Glycan biosynthesis and metabolism

Genes:
- SFyv_5575: Undecaprenyl-phosphate alpha-N-acetylglucosaminyl 1-phosphate transferase [K02851; EC 2.7.8.33, 2.7.8.35]
